# Sulfur cycle - Sphingopyxis sp. 113P3
KEGG pathway sphp01320
Organism: Sphingopyxis sp. 113P3 (Prokaryotes > Bacteria > Alphaproteobacteria > Sphingopyxis)
The steps and any description are KEGG's general ones. This genome's genes are matched to them by orthology.
Class: Pathway map

Assimilatory sulfate reduction, sulfate => H2S (module M00176, partly present):
1. Sulfate => Adenylyl sulfate. ATP + Sulfate <=> Diphosphate + Adenylyl sulfate (R00529, EC 2.7.7.4). Catalysed by bifunctional enzyme CysN/CysC: LH20_12530; sulfate adenylyltransferase subunit 2: LH20_12535.
2. Adenylyl sulfate => 3'-Phosphoadenylyl sulfate. ATP + Adenylyl sulfate <=> ADP + 3'-Phosphoadenylyl sulfate (R00509, EC 2.7.1.25). Catalysed by bifunctional enzyme CysN/CysC: LH20_12530.
3. 3'-Phosphoadenylyl sulfate => Sulfite. Thioredoxin + 3'-Phosphoadenylyl sulfate <=> Thioredoxin disulfide + Sulfite + Adenosine 3',5'-bisphosphate (R02021, EC 1.8.4.8). Catalysed by phosphoadenosine phosphosulfate reductase: LH20_08470.
4. Sulfite => Hydrogen sulfide. Hydrogen sulfide + 3 NADP+ + 3 H2O <=> Sulfite + 3 NADPH + 3 H+ (R00858, EC 1.8.1.2). Catalysed by sulfite reductase (NADPH) hemoprotein beta-component: LH20_08480.

Further reactions:
* Hydrogen sulfide => L-Cysteine. O-Acetyl-L-serine + Hydrogen sulfide <=> L-Cysteine + Acetate (R00897, EC 2.5.1.47). Catalysed by cysteine synthase: LH20_12505, LH20_14575.

Modules complete in this genome:
* Cysteine biosynthesis, serine => cysteine (M00021)
